Organism: Bos taurus
Category: Metabolic
Propagated by homology from PW041506

Description
A triglyceride (TG, triacylglycerol, TAG, or triacylglyceride) is an ester derived from glycerol and three fatty acids. Triglycerides are the main constituents of body fat in humans and other animals, as well as vegetable fat. They are also present in the blood to enable the bidirectional transference of adipose fat and blood glucose from the liver, and are a major component of human skin oils. (Wikipedia) De novo biosynthesis of triglycerides is also known as the phosphatidic acid pathway, and it is mainly associated with the liver and adipose tissue. All membrane-localized enzymes are coloured dark green in the image. First, dihydroxyacetone phosphate (or glycerone phosphate) from glycolysis is used by the cytosolic enzyme glycerol-3-phosphate dehydrogenase [NAD(+)] to synthesize sn-glycerol 3-phosphate. Second, the mitochondrial outer membrane enzyme glycerol-3-phosphate acyltransferase esterifies an acyl-group to the sn-1 position of sn-glycerol 3-phosphate to form 1-acyl-sn-glycerol 3-phosphate (lysophosphatidic acid or LPA). The next three steps are localized to the endoplasmic reticulum membrane. The enzyme 1-acyl-sn-glycerol-3-phosphate acyltransferase converts LPA into phosphatidic acid (1,2-diacyl-sn-glycerol 3-phosphate) by esterifying an acyl-group to the sn-2 position of the glycerol backbone. Next, magnesium-dependent phosphatidate phosphatase catalyzes the conversion of phosphatidic acid into diacylglycerol. Last, the enzyme diacylglycerol O-acyltransferase synthesizes triacylglycerol from diacylglycerol and a fatty acyl-CoA.

Reactions among these elements
1. Dihydroxyacetone phosphate + NADH => Glycerol 3-phosphate + NAD; catalysed by Glycerol-3-phosphate dehydrogenase [NAD(+)], cytoplasmic (GPD1)
2. Isoeicosanoyl-CoA + Glycerol 3-phosphate => Coenzyme A + LysoPA(i-20:0/0:0); catalysed by Glycerol-3-phosphate acyltransferase (GNPAT)
3. LysoPA(i-20:0/0:0) + Isoeicosanoyl-CoA => Coenzyme A + PA(i-20:0/i-20:0); catalysed by 1-Acyl-sn-glycerol-3-phosphate acyltransferase (AGPAT1)
4. PA(i-20:0/i-20:0) + Water => DG(i-20:0/i-20:0/0:0) + Phosphate; catalysed by Phosphatidate phosphatase
5. DG(i-20:0/i-20:0/0:0) + Docosanoyl-CoA => TG(i-20:0/i-20:0/22:0) + Coenzyme A; catalysed by Diacylglycerol O-acyltransferase

Proteins
Glycerol-3-phosphate dehydrogenase [NAD(+)], cytoplasmic (GPD1, Q5EA88)

Metabolites
Coenzyme A; DG(i-20:0/i-20:0/0:0); Dihydroxyacetone phosphate; Docosanoyl-CoA; Glycerol 3-phosphate; Hydrogen Ion; Isoeicosanoyl-CoA; LysoPA(i-20:0/0:0); NAD; NADH; PA(i-20:0/i-20:0); Phosphate; TG(i-20:0/i-20:0/22:0); Water

Pathway: De Novo Triacylglycerol Biosynthesis TG(i-20:0/i-20:0/22:0) (PW165961)